# Terpenoid backbone biosynthesis - Enterococcus faecalis 7L76
KEGG pathway ene00900
Organism: Enterococcus faecalis 7L76 (Prokaryotes > Bacteria > Bacilli > Enterococcus)
The steps and any description are KEGG's general ones. This genome's genes are matched to them by orthology.
Class: Metabolism > Metabolism of terpenoids and polyketides

[C10-C20 isoprenoid biosynthesis, bacteria (module M00364, complete in this genome)]
1) Dimethylallyl diphosphate + Isopentenyl diphosphate => Geranyl diphosphate. Dimethylallyl diphosphate + Isopentenyl diphosphate <=> Diphosphate + Geranyl diphosphate (R01658, EC 2.5.1.1). Catalysed by geranylgeranyl diphosphate synthase, type II: ENT_21080.
2) Geranyl diphosphate + Isopentenyl diphosphate => trans,trans-Farnesyl diphosphate. Geranyl diphosphate + Isopentenyl diphosphate <=> Diphosphate + trans,trans-Farnesyl diphosphate (R02003, EC 2.5.1.10). Catalysed by geranylgeranyl diphosphate synthase, type II: ENT_21080.
3) trans,trans-Farnesyl diphosphate + Isopentenyl diphosphate => Geranylgeranyl diphosphate. trans,trans-Farnesyl diphosphate + Isopentenyl diphosphate <=> Diphosphate + Geranylgeranyl diphosphate (R02061, EC 2.5.1.29). Catalysed by geranylgeranyl diphosphate synthase, type II: ENT_21080.

[C5 isoprenoid biosynthesis, mevalonate pathway (module M00095, partly present)]
1) Acetyl-CoA <=> Acetoacetyl-CoA. Reaction R00238. No gene is listed for this step.
2) Acetoacetyl-CoA + Acetyl-CoA => (S)-3-Hydroxy-3-methylglutaryl-CoA. (S)-3-Hydroxy-3-methylglutaryl-CoA + CoA <=> Acetyl-CoA + H2O + Acetoacetyl-CoA (R01978, EC 2.3.3.10). Catalysed by hydroxymethylglutaryl-CoA synthase: ENT_08090.
3) (S)-3-Hydroxy-3-methylglutaryl-CoA => (R)-Mevalonate. Reaction R02082. No gene is listed for this step.
4) (R)-Mevalonate => (R)-5-Phosphomevalonate. ATP + (R)-Mevalonate <=> ADP + (R)-5-Phosphomevalonate (R02245, EC 2.7.1.36). Catalysed by mevalonate kinase: ENT_21850.
5) (R)-5-Phosphomevalonate => (R)-5-Diphosphomevalonate. ATP + (R)-5-Phosphomevalonate <=> ADP + (R)-5-Diphosphomevalonate (R03245, EC 2.7.4.2). Catalysed by phosphomevalonate kinase: ENT_21870.
6) (R)-5-Diphosphomevalonate => Isopentenyl diphosphate. ATP + (R)-5-Diphosphomevalonate <=> ADP + Orthophosphate + Isopentenyl diphosphate + CO2 (R01121, EC 4.1.1.33). Catalysed by diphosphomevalonate decarboxylase: ENT_21860.
7) Isopentenyl diphosphate <=> Dimethylallyl diphosphate (R01123, EC 5.3.3.2). Catalysed by isopentenyl-diphosphate Delta-isomerase: ENT_21880.

[Further reactions]
  4-(Cytidine 5'-diphospho)-2-C-methyl-D-erythritol => 2-Phospho-4-(cytidine 5'-diphospho)-2-C-methyl-D-erythritol. 4-(Cytidine 5'-diphospho)-2-C-methyl-D-erythritol + ATP <=> 2-Phospho-4-(cytidine 5'-diphospho)-2-C-methyl-D-erythritol + ADP (R05634, EC 2.7.1.148). Catalysed by 4-diphosphocytidyl-2-C-methyl-D-erythritol kinase: ENT_01100.
  2-Phospho-4-(cytidine 5'-diphospho)-2-C-methyl-D-erythritol => 2-C-Methyl-D-erythritol 2,4-cyclodiphosphate. 2-Phospho-4-(cytidine 5'-diphospho)-2-C-methyl-D-erythritol <=> 2-C-Methyl-D-erythritol 2,4-cyclodiphosphate + CMP (R05637, EC 4.6.1.12). Catalysed by 2-C-methyl-D-erythritol 2,4-cyclodiphosphate synthase: ENT_01010.
  trans,trans-Farnesyl diphosphate => di-trans,poly-cis-Undecaprenyl diphosphate. trans,trans-Farnesyl diphosphate + 8 Isopentenyl diphosphate <=> di-trans,poly-cis-Undecaprenyl diphosphate + 8 Diphosphate (R06447, EC 2.5.1.31). Catalysed by undecaprenyl diphosphate synthase: ENT_17080.

[Modules complete in this genome]
  C10-C20 isoprenoid biosynthesis, bacteria (M00364)
